# Biosynthesis of cofactors - Thalassospira sp. GO-4 (part 2 of 2)
KEGG pathway thgo01240
Organism: Thalassospira sp. GO-4 (Prokaryotes > Bacteria > Alphaproteobacteria > Thalassospira)
Genes are placed on KEGG's reference pathway by orthology. The organism may not use every step.

Riboflavin biosynthesis, plants and bacteria, GTP => riboflavin/FMN/FAD (module M00125, partly present)
7. 6,7-Dimethyl-8-(D-ribityl)lumazine => Riboflavin. 2 6,7-Dimethyl-8-(D-ribityl)lumazine <=> Riboflavin + 5-Amino-6-(1-D-ribitylamino)uracil (R00066, EC 2.5.1.9). Catalysed by riboflavin synthase: M9H61_04410.
8. Riboflavin => FMN. ATP + Riboflavin <=> ADP + FMN (R00549, EC 2.7.1.26). Catalysed by riboflavin kinase / FMN adenylyltransferase: M9H61_17380.
9. FMN => FAD. ATP + FMN <=> Diphosphate + FAD (R00161, EC 2.7.7.2). Catalysed by riboflavin kinase / FMN adenylyltransferase: M9H61_17380.

Pimeloyl-ACP biosynthesis, BioC-BioH pathway, malonyl-ACP => pimeloyl-ACP (module M00572, partly present)
1. Malonyl-[acyl-carrier protein] => Malonyl-[acp] methyl ester. Reaction R09543. No gene is listed for this step.
2. Malonyl-[acp] methyl ester => 3-Ketoglutaryl-[acp] methyl ester. Malonyl-[acp] methyl ester + Malonyl-[acyl-carrier protein] <=> 3-Ketoglutaryl-[acp] methyl ester + CO2 + Acyl-carrier protein (R10115, EC 2.3.1.179, 2.3.1.41). Catalysed by 3-oxoacyl-[acyl-carrier-protein] synthase I: M9H61_10590; 3-oxoacyl-[acyl-carrier-protein] synthase II: fabF (M9H61_06725), M9H61_10605.
3. 3-Ketoglutaryl-[acp] methyl ester => 3-Hydroxyglutaryl-[acp] methyl ester. 3-Ketoglutaryl-[acp] methyl ester + NADPH + H+ <=> 3-Hydroxyglutaryl-[acp] methyl ester + NADP+ (R10116, EC 1.1.1.100). Catalysed by 3-oxoacyl-[acyl-carrier protein] reductase: fabG (M9H61_06735), M9H61_07255, fabG (M9H61_10600), fabG (M9H61_11225), M9H61_14015.
4. 3-Hydroxyglutaryl-[acp] methyl ester => Enoylglutaryl-[acp] methyl ester. 3-Hydroxyglutaryl-[acp] methyl ester <=> Enoylglutaryl-[acp] methyl ester + H2O (R10117, EC 4.2.1.59). Catalysed by 3-hydroxyacyl-[acyl-carrier-protein] dehydratase: fabZ (M9H61_04840).
5. Enoylglutaryl-[acp] methyl ester => Glutaryl-[acp] methyl ester. Enoylglutaryl-[acp] methyl ester + NADPH + H+ <=> Glutaryl-[acp] methyl ester + NADP+ (R10118, EC 1.3.1.10). Catalysed by enoyl-[acyl-carrier protein] reductase I: fabI (M9H61_01405), fabI (M9H61_15405).
6. Glutaryl-[acp] methyl ester => 3-Ketopimeloyl-[acp] methyl ester. Glutaryl-[acp] methyl ester + Malonyl-[acyl-carrier protein] <=> 3-Ketopimeloyl-[acp] methyl ester + CO2 + Acyl-carrier protein (R10119, EC 2.3.1.179, 2.3.1.41). Catalysed by 3-oxoacyl-[acyl-carrier-protein] synthase I: M9H61_10590; 3-oxoacyl-[acyl-carrier-protein] synthase II: fabF, M9H61_10605.
7. 3-Ketopimeloyl-[acp] methyl ester => 3-Hydroxypimeloyl-[acp] methyl ester. 3-Ketopimeloyl-[acp] methyl ester + NADPH + H+ <=> 3-Hydroxypimeloyl-[acp] methyl ester + NADP+ (R10120, EC 1.1.1.100). Catalysed by 3-oxoacyl-[acyl-carrier protein] reductase: fabG, M9H61_07255, M9H61_14015.
8. 3-Hydroxypimeloyl-[acp] methyl ester => Enoylpimeloyl-[acp] methyl ester. 3-Hydroxypimeloyl-[acp] methyl ester <=> Enoylpimeloyl-[acp] methyl ester + H2O (R10121, EC 4.2.1.59). Catalysed by 3-hydroxyacyl-[acyl-carrier-protein] dehydratase: fabZ.
9. Enoylpimeloyl-[acp] methyl ester => Pimeloyl-[acyl-carrier protein] methyl ester. Enoylpimeloyl-[acp] methyl ester + NADPH + H+ <=> Pimeloyl-[acyl-carrier protein] methyl ester + NADP+ (R10122, EC 1.3.1.10). Catalysed by enoyl-[acyl-carrier protein] reductase I: fabI.
10. Pimeloyl-[acyl-carrier protein] methyl ester => Pimeloyl-[acyl-carrier protein]. Reaction R09725. No gene is listed for this step.

Ubiquinone biosynthesis, O2-independent, prokaryotes, chorismate (+ polyprenyl-PP) => ubiquinol (module M00989, partly present)
1. Chorismate <=> 4-Hydroxybenzoate. Reaction R01302. No gene is listed for this step.
2. 4-Hydroxybenzoate + all-trans-Polyprenyl diphosphate => 4-Hydroxy-3-polyprenylbenzoate. all-trans-Polyprenyl diphosphate + 4-Hydroxybenzoate <=> 4-Hydroxy-3-polyprenylbenzoate + Diphosphate (R05000, EC 2.5.1.39). Catalysed by 4-hydroxybenzoate polyprenyltransferase: ubiA (M9H61_09615).
3. 4-Hydroxy-3-polyprenylbenzoate => 2-Polyprenylphenol. 2-Polyprenylphenol + CO2 <=> 4-Hydroxy-3-polyprenylbenzoate (R04985, EC 4.1.1.98). Catalysed by 4-hydroxy-3-polyprenylbenzoate decarboxylase: M9H61_09645; flavin prenyltransferase: M9H61_20165.
4. 2-Polyprenylphenol => 2-Polyprenyl-6-hydroxyphenol. 2-Polyprenylphenol + Prephenate + Acceptor <=> 2-Polyprenyl-6-hydroxyphenol + Phenylpyruvate + CO2 + Reduced acceptor (R13439, EC 1.97.1.15). Catalysed by 2-(all-trans-polyprenyl)phenol 6-hydroxylase (prephenate) UbiU: M9H61_18180; 2-(all-trans-polyprenyl)phenol 6-hydroxylase (prephenate) UbiV: M9H61_18175.
5. 2-Polyprenyl-6-hydroxyphenol => 2-Polyprenyl-6-methoxyphenol. 2-Polyprenyl-6-hydroxyphenol + S-Adenosyl-L-methionine <=> 2-Polyprenyl-6-methoxyphenol + S-Adenosyl-L-homocysteine (R08769, EC 2.1.1.222). Catalysed by 2-polyprenyl-6-hydroxyphenyl methylase / 3-demethylubiquinone-9 3-methyltransferase: ubiG (M9H61_19990).
6. 2-Polyprenyl-6-methoxyphenol => 2-Methoxy-6-all-trans-polyprenyl-1,4-benzoquinol. 2-Polyprenyl-6-methoxyphenol + Prephenate + Acceptor <=> 2-Methoxy-6-all-trans-polyprenyl-1,4-benzoquinol + Phenylpyruvate + CO2 + Reduced acceptor (R13440, EC 1.97.1.15). Catalysed by 2-(all-trans-polyprenyl)phenol 6-hydroxylase (prephenate) UbiU: M9H61_18180; 2-(all-trans-polyprenyl)phenol 6-hydroxylase (prephenate) UbiV: M9H61_18175.
7. 2-Methoxy-6-all-trans-polyprenyl-1,4-benzoquinol => 5-Methoxy-2-methyl-3-(all-trans-polyprenyl)benzene-1,4-diol. S-Adenosyl-L-methionine + 2-Methoxy-6-all-trans-polyprenyl-1,4-benzoquinol <=> S-Adenosyl-L-homocysteine + 5-Methoxy-2-methyl-3-(all-trans-polyprenyl)benzene-1,4-diol (R09737, EC 2.1.1.201). Catalysed by demethylmenaquinone methyltransferase / 2-methoxy-6-polyprenyl-1,4-benzoquinol methylase: ubiE (M9H61_12510).
8. 5-Methoxy-2-methyl-3-(all-trans-polyprenyl)benzene-1,4-diol => 3-Demethylubiquinol. 5-Methoxy-2-methyl-3-(all-trans-polyprenyl)benzene-1,4-diol + Prephenate + Acceptor <=> 3-Demethylubiquinol + Phenylpyruvate + CO2 + Reduced acceptor (R13441, EC 1.97.1.15). Catalysed by 2-(all-trans-polyprenyl)phenol 6-hydroxylase (prephenate) UbiU: M9H61_18180; 2-(all-trans-polyprenyl)phenol 6-hydroxylase (prephenate) UbiV: M9H61_18175.
9. 3-Demethylubiquinol => Ubiquinol. S-Adenosyl-L-methionine + 3-Demethylubiquinol <=> S-Adenosyl-L-homocysteine + Ubiquinol (R12657, EC 2.1.1.64). Catalysed by 2-polyprenyl-6-hydroxyphenyl methylase / 3-demethylubiquinone-9 3-methyltransferase: ubiG.

De novo pyrimidine biosynthesis, glutamine (+ PRPP) => UMP (module M00051, partly present)
1. L-Glutamine => Carbamoyl phosphate. 2 ATP + L-Glutamine + HCO3- + H2O <=> 2 ADP + Orthophosphate + L-Glutamate + Carbamoyl phosphate (R00575, EC 6.3.5.5). Catalysed by carbamoyl-phosphate synthase large subunit: carB (M9H61_18085); carbamoyl-phosphate synthase small subunit: carA (M9H61_18090).
2. Carbamoyl phosphate => N-Carbamoyl-L-aspartate. Carbamoyl phosphate + L-Aspartate <=> Orthophosphate + N-Carbamoyl-L-aspartate (R01397, EC 2.1.3.2). Catalysed by aspartate carbamoyltransferase catalytic subunit: M9H61_03300.
3. N-Carbamoyl-L-aspartate => (S)-Dihydroorotate. (S)-Dihydroorotate + H2O <=> N-Carbamoyl-L-aspartate (R01993, EC 3.5.2.3). Catalysed by dihydroorotase: pyrC (M9H61_03295), pyrC (M9H61_05995).
4. (S)-Dihydroorotate => Orotate. (S)-Dihydroorotate + Quinone <=> Orotate + Hydroquinone (R01868, EC 1.3.5.2). Catalysed by dihydroorotate dehydrogenase: M9H61_07855.
5. Orotate + 5-Phospho-alpha-D-ribose 1-diphosphate => Orotidine 5'-phosphate. Orotidine 5'-phosphate + Diphosphate <=> Orotate + 5-Phospho-alpha-D-ribose 1-diphosphate (R01870, EC 2.4.2.10). Catalysed by orotate phosphoribosyltransferase: M9H61_01495.
6. Orotidine 5'-phosphate => UMP. Orotidine 5'-phosphate <=> UMP + CO2 (R00965, EC 4.1.1.23). Catalysed by orotidine-5'-phosphate decarboxylase: pyrF (M9H61_13255).

Pyridoxal phosphate biosynthesis, erythrose-4P => pyridoxal-P (module M00124, partly present)
1. D-Erythrose 4-phosphate <=> 4-Phospho-D-erythronate. Reaction R01825. No gene is listed for this step.
2. 4-Phospho-D-erythronate <=> 2-Oxo-3-hydroxy-4-phosphobutanoate. Reaction R04210. No gene is listed for this step.
3. 2-Oxo-3-hydroxy-4-phosphobutanoate <=> O-Phospho-4-hydroxy-L-threonine. O-Phospho-4-hydroxy-L-threonine + 2-Oxoglutarate <=> 2-Oxo-3-hydroxy-4-phosphobutanoate + L-Glutamate (R05085, EC 2.6.1.52). Catalysed by phosphoserine aminotransferase: M9H61_03020.
4. O-Phospho-4-hydroxy-L-threonine => 2-Amino-3-oxo-4-phosphonooxybutyrate. O-Phospho-4-hydroxy-L-threonine + NAD+ <=> 2-Amino-3-oxo-4-phosphonooxybutyrate + NADH + H+ (R05681, EC 1.1.1.262). Catalysed by 4-hydroxythreonine-4-phosphate dehydrogenase: pdxA (M9H61_06695).
5. 2-Amino-3-oxo-4-phosphonooxybutyrate => 3-Amino-2-oxopropyl phosphate. 2-Amino-3-oxo-4-phosphonooxybutyrate <=> 3-Amino-2-oxopropyl phosphate + CO2 (R07406, EC 1.1.1.262). Catalysed by 4-hydroxythreonine-4-phosphate dehydrogenase: pdxA.
6. 3-Amino-2-oxopropyl phosphate => Pyridoxine phosphate. 3-Amino-2-oxopropyl phosphate + 1-Deoxy-D-xylulose 5-phosphate <=> Pyridoxine phosphate + Orthophosphate + 2 H2O (R05838, EC 2.6.99.2). Catalysed by pyridoxine 5-phosphate synthase: M9H61_04610.
7. Pyridoxine phosphate => Pyridoxal phosphate. Pyridoxine phosphate + Oxygen <=> Hydrogen peroxide + Pyridoxal phosphate (R00278, EC 1.4.3.5). Catalysed by pyridoxamine 5'-phosphate oxidase: pdxH (M9H61_01435).

NAD biosynthesis, tryptophan => quinolinate => NAD (module M00912, partly present)
1. L-Tryptophan => L-Formylkynurenine. L-Tryptophan + Oxygen <=> L-Formylkynurenine (R00678, EC 1.13.11.11). Catalysed by tryptophan 2,3-dioxygenase: kynA (M9H61_20330).
2. L-Formylkynurenine => L-Kynurenine. Reaction R01959. No gene is listed for this step.
3. L-Kynurenine => 3-Hydroxy-L-kynurenine. Reaction R01960. No gene is listed for this step.
4. 3-Hydroxy-L-kynurenine => 3-Hydroxyanthranilate. 3-Hydroxy-L-kynurenine + H2O <=> 3-Hydroxyanthranilate + L-Alanine (R02668, EC 3.7.1.3). Catalysed by kynureninase: kynU (M9H61_20325).
5. 3-Hydroxyanthranilate => 2-Amino-3-carboxymuconate semialdehyde. Reaction R02665. No gene is listed for this step.
6. 2-Amino-3-carboxymuconate semialdehyde => Quinolinate. Quinolinate + H2O <=> 2-Amino-3-carboxymuconate semialdehyde (R04293). Non-enzymatic.
7. Quinolinate => Nicotinate D-ribonucleotide. Reaction R03348 (nadC), as in step 3 of module M00115.
8. Nicotinate D-ribonucleotide => Deamino-NAD+. Reaction R03005 (M9H61_11185), as in step 4 of module M00115.
9. Deamino-NAD+ => NAD+. Reaction R00189 (M9H61_09390), as in step 5 of module M00115.

Pantothenate biosynthesis, valine/L-aspartate => pantothenate (module M00119, partly present)
1. L-Valine <=> 3-Methyl-2-oxobutanoic acid. L-Valine + 2-Oxoglutarate <=> 3-Methyl-2-oxobutanoic acid + L-Glutamate (R01214, EC 2.6.1.42). Catalysed by branched-chain amino acid aminotransferase: M9H61_03750, M9H61_08080, M9H61_17820.
2. 3-Methyl-2-oxobutanoic acid => 2-Dehydropantoate. 5,10-Methylenetetrahydrofolate + 3-Methyl-2-oxobutanoic acid + H2O <=> Tetrahydrofolate + 2-Dehydropantoate (R01226, EC 2.1.2.11). Catalysed by 3-methyl-2-oxobutanoate hydroxymethyltransferase: panB (M9H61_11360).
3. 2-Dehydropantoate => (R)-Pantoate. (R)-Pantoate + NADP+ <=> 2-Dehydropantoate + NADPH + H+ (R02472, EC 1.1.1.169). Catalysed by 2-dehydropantoate 2-reductase: M9H61_17280.
4. New starting compound: L-Aspartate => beta-Alanine. Reaction R00489. No gene is listed for this step.
5. (R)-Pantoate + beta-Alanine => Pantothenate. ATP + (R)-Pantoate + beta-Alanine <=> AMP + Diphosphate + Pantothenate (R02473, EC 6.3.2.1). Catalysed by pantoate--beta-alanine ligase: panC (M9H61_11365).

C1-unit interconversion, prokaryotes (module M00140, partly present)
1. Tetrahydrofolate => 5,10-Methylenetetrahydrofolate. 5,10-Methylenetetrahydrofolate + Glycine + H2O <=> Tetrahydrofolate + L-Serine (R00945, EC 2.1.2.1). Catalysed by glycine hydroxymethyltransferase: M9H61_04425.
2. 5,10-Methylenetetrahydrofolate <=> 5,10-Methenyltetrahydrofolate. 5,10-Methylenetetrahydrofolate + NADP+ <=> 5,10-Methenyltetrahydrofolate + NADPH (R01220, EC 1.5.1.5). Catalysed by methylenetetrahydrofolate dehydrogenase (NADP+) / methenyltetrahydrofolate cyclohydrolase: folD (M9H61_11485).
3. 5,10-Methenyltetrahydrofolate <=> 10-Formyltetrahydrofolate. 5,10-Methenyltetrahydrofolate + H2O <=> 10-Formyltetrahydrofolate + H+ (R01655, EC 3.5.4.9). Catalysed by methylenetetrahydrofolate dehydrogenase (NADP+) / methenyltetrahydrofolate cyclohydrolase: folD.
4. 10-Formyltetrahydrofolate => Tetrahydrofolate. Reaction R00943. No gene is listed for this step.

Thiamine biosynthesis, archaea, AIR (+ NAD+) => TMP/TPP (module M00896, partly present)
1. Glycine + NAD+ => ADP-5-ethyl-4-methylthiazole-2-carboxylate. Reaction R12026. No gene is listed for this step.
2. ADP-5-ethyl-4-methylthiazole-2-carboxylate => 2-(2-Carboxy-4-methylthiazol-5-yl)ethyl phosphate. Reaction R10711. No gene is listed for this step.
3. New starting compound: Aminoimidazole ribotide => 4-Amino-2-methyl-5-(phosphooxymethyl)pyrimidine. Reaction R03472. No gene is listed for this step.
4. 4-Amino-2-methyl-5-(phosphooxymethyl)pyrimidine => 4-Amino-5-hydroxymethyl-2-methylpyrimidine diphosphate. ATP + 4-Amino-2-methyl-5-(phosphooxymethyl)pyrimidine <=> ADP + 4-Amino-5-hydroxymethyl-2-methylpyrimidine diphosphate (R04509, EC 2.7.4.7). Catalysed by hydroxymethylpyrimidine/phosphomethylpyrimidine kinase: thiD (M9H61_01840).
5. 4-Amino-5-hydroxymethyl-2-methylpyrimidine diphosphate + 2-(2-Carboxy-4-methylthiazol-5-yl)ethyl phosphate => Thiamin monophosphate. 4-Amino-5-hydroxymethyl-2-methylpyrimidine diphosphate + 2-(2-Carboxy-4-methylthiazol-5-yl)ethyl phosphate <=> Thiamin monophosphate + Diphosphate + CO2 (R10712, EC 2.5.1.3). Catalysed by thiamine-phosphate pyrophosphorylase: thiE (M9H61_01690), thiE (M9H61_15050).
6. Thiamin monophosphate => Thiamin diphosphate. ATP + Thiamin monophosphate <=> ADP + Thiamin diphosphate (R00617, EC 2.7.4.16). Catalysed by thiamine-monophosphate kinase: thiL (M9H61_04390).

Further reactions
* 1-Deoxy-D-xylulose 5-phosphate + Iminoglycine + Thiocarboxy-[sulfur-carrier protein] => 2-[(2R,5Z)-2-Carboxy-4-methylthiazol-5(2H)-ylidene]ethyl phosphate. 1-Deoxy-D-xylulose 5-phosphate + Iminoglycine + Thiocarboxy-[sulfur-carrier protein] <=> 2-[(2R,5Z)-2-Carboxy-4-methylthiazol-5(2H)-ylidene]ethyl phosphate + Sulfur-carrier protein + 2 H2O (R10247, EC 2.8.1.10). Catalysed by thiazole synthase: M9H61_06400.
* Demethylmenaquinol => Menaquinol. Demethylmenaquinol + S-Adenosyl-L-methionine <=> Menaquinol + S-Adenosyl-L-homocysteine (R09736, EC 2.1.1.163). Catalysed by demethylmenaquinone methyltransferase / 2-methoxy-6-polyprenyl-1,4-benzoquinol methylase: ubiE.
* 2-Polyprenyl-6-methoxyphenol => 2-Methoxy-6-all-trans-polyprenyl-1,4-benzoquinol. 2-Polyprenyl-6-methoxyphenol + Oxygen <=> 2-Methoxy-6-all-trans-polyprenyl-1,4-benzoquinol + H2O (R12658, EC 1.14.13.-). Catalysed by 2-octaprenyl-6-methoxyphenol hydroxylase: M9H61_02070, ubiH (M9H61_15355).
* Coproporphyrin III => Fe-coproporphyrin III. Fe-coproporphyrin III + 2 H+ <=> Coproporphyrin III + Fe2+ (R11329, EC 4.99.1.9). Catalysed by protoporphyrin/coproporphyrin ferrochelatase: hemH.
* Glycine => 5-Aminolevulinate. Succinyl-CoA + Glycine <=> 5-Aminolevulinate + CoA + CO2 (R00830, EC 2.3.1.37). Catalysed by 5-aminolevulinate synthase: hemA (M9H61_01475).
* Sirohydrochlorin => Siroheme. Siroheme + 2 H+ <=> Fe2+ + Sirohydrochlorin (R02864, EC 4.99.1.4). Catalysed by uroporphyrin-III C-methyltransferase / precorrin-2 dehydrogenase / sirohydrochlorin ferrochelatase: M9H61_10495.
* D-Glucose 1-phosphate => UDP-glucose. UTP + D-Glucose 1-phosphate <=> Diphosphate + UDP-glucose (R00289, EC 2.7.7.9). Catalysed by UTP--glucose-1-phosphate uridylyltransferase: galU (M9H61_06500).
* UDP-glucose => UDP-glucuronate. UDP-glucose + H2O + 2 NAD+ <=> UDP-glucuronate + 2 NADH + 2 H+ (R00286, EC 1.1.1.22). Catalysed by UDPglucose 6-dehydrogenase: M9H61_06495.
* L-Gulonate => L-Gulono-1,4-lactone. L-Gulono-1,4-lactone + H2O <=> L-Gulonate (R02933, EC 3.1.1.17). Catalysed by gluconolactonase: M9H61_18490.
* Thiamin monophosphate => Thiamine. Thiamin monophosphate + H2O <=> Thiamine + Orthophosphate (R02135, EC 3.1.3.1). Catalysed by alkaline phosphatase: M9H61_19970.
* Dethiobiotin => Biotin. Dethiobiotin + Sulfur donor + 2 S-Adenosyl-L-methionine + 2 e- + 2 H+ <=> Biotin + 2 L-Methionine + 2 5'-Deoxyadenosine (R01078, EC 2.8.1.6). Catalysed by biotin synthase: bioB (M9H61_13590).
* 3-Aminopropanal => beta-Alanine. 3-Aminopropanal + NAD+ + H2O <=> beta-Alanine + NADH + H+ (R00904, EC 1.2.1.3). Catalysed by aldehyde dehydrogenase (NAD+): M9H61_04525, M9H61_08740, M9H61_16965.
* Chorismate => 4-Amino-4-deoxychorismate. Chorismate + L-Glutamine <=> 4-Amino-4-deoxychorismate + L-Glutamate (R01716, EC 2.6.1.85). Catalysed by para-aminobenzoate synthetase component II: M9H61_03745; para-aminobenzoate synthetase component I: pabB (M9H61_03740).
* Phylloquinone => Phylloquinol. Phylloquinone + NADH + H+ <=> Phylloquinol + NAD+ (R03816, EC 1.6.5.2). Catalysed by NAD(P)H dehydrogenase (quinone): wrbA (M9H61_08665); NAD(P)H dehydrogenase (quinone): M9H61_01220.
* Heme => Heme O. Heme + H2O + trans,trans-Farnesyl diphosphate <=> Heme O + Diphosphate (R07411, EC 2.5.1.141). Catalysed by heme o synthase: M9H61_16855.
* Heme O => Heme A. Heme O + H2O + 2 Acceptor <=> Heme A + 2 Reduced acceptor (R07412, EC 1.17.99.9). Catalysed by heme a synthase: M9H61_09485.
* GTP => 7,8-Dihydroneopterin 3'-triphosphate. GTP + H2O <=> 7,8-Dihydroneopterin 3'-triphosphate + Formate (R00424, EC 3.5.4.16). Catalysed by GTP cyclohydrolase IA: folE.
* 7,8-Dihydroneopterin 3'-triphosphate => 6-Pyruvoyltetrahydropterin. 7,8-Dihydroneopterin 3'-triphosphate <=> 6-Pyruvoyltetrahydropterin + Triphosphate (R04286, EC 4.2.3.12). Catalysed by 6-pyruvoyltetrahydropterin/6-carboxytetrahydropterin synthase: queD (M9H61_08470).
* 4-Methyl-5-(2-phosphooxyethyl)thiazole + 4-Amino-5-hydroxymethyl-2-methylpyrimidine diphosphate => Thiamin monophosphate. 4-Amino-5-hydroxymethyl-2-methylpyrimidine diphosphate + 4-Methyl-5-(2-phosphooxyethyl)thiazole <=> Diphosphate + Thiamin monophosphate (R03223, EC 2.5.1.3). Catalysed by thiamine-phosphate pyrophosphorylase: thiE.
* Menaquinone => Menaquinol. Menaquinone + H+ + NADH <=> Menaquinol + NAD+ (R02964, EC 1.6.5.2). Catalysed by NAD(P)H dehydrogenase (quinone): wrbA; NAD(P)H dehydrogenase (quinone): M9H61_01220.
* NAD+ => NADP+. ATP + NAD+ <=> ADP + NADP+ (R00104, EC 2.7.1.23). Catalysed by NAD+ kinase: M9H61_20630.
* Dihydrofolate <=> Folate. Dihydrofolate + NAD+ <=> Folate + NADH + H+ (R02235, EC 1.5.1.3). Catalysed by dihydrofolate reductase: M9H61_00205.
* Folate => Tetrahydrofolate. Tetrahydrofolate + 2 NAD+ <=> Folate + 2 NADH + 2 H+ (R00937, EC 1.5.1.3). Catalysed by dihydrofolate reductase: M9H61_00205.
* Tetrahydrofolate <=> THF-L-glutamate. ATP + Tetrahydrofolate + L-Glutamate <=> ADP + Orthophosphate + THF-L-glutamate (R00942, EC 6.3.2.17). Catalysed by dihydrofolate synthase / folylpolyglutamate synthase: M9H61_14630.
* Folate => Tetrahydrofolate. Tetrahydrofolate + 2 NADP+ <=> Folate + 2 NADPH + 2 H+ (R00940, EC 1.5.1.3). Catalysed by dihydrofolate reductase: M9H61_00205.
* Dihydrofolate <=> Folate. Dihydrofolate + NADP+ <=> Folate + NADPH + H+ (R02236, EC 1.5.1.3). Catalysed by dihydrofolate reductase: M9H61_00205.
* UDP-glucuronate <=> UDP-D-galacturonate (R01385, EC 5.1.3.6). Catalysed by UDP-glucuronate 4-epimerase: M9H61_19575.
* Thiamine => 5-(2-Hydroxyethyl)-4-methylthiazole + 4-Amino-5-hydroxymethyl-2-methylpyrimidine. Thiamine + H2O <=> 4-Amino-5-hydroxymethyl-2-methylpyrimidine + 5-(2-Hydroxyethyl)-4-methylthiazole + H+ (R02133, EC 3.5.99.2). Catalysed by thiaminase (transcriptional activator TenA): M9H61_05435, tenA (M9H61_06220).
* 4-Amino-5-hydroxymethyl-2-methylpyrimidine => 4-Amino-2-methyl-5-(phosphooxymethyl)pyrimidine. ATP + 4-Amino-5-hydroxymethyl-2-methylpyrimidine <=> ADP + 4-Amino-2-methyl-5-(phosphooxymethyl)pyrimidine (R03471, EC 2.7.1.49). Catalysed by hydroxymethylpyrimidine/phosphomethylpyrimidine kinase: thiD.
* 5-(2-Hydroxyethyl)-4-methylthiazole => 4-Methyl-5-(2-phosphooxyethyl)thiazole. ATP + 5-(2-Hydroxyethyl)-4-methylthiazole <=> ADP + 4-Methyl-5-(2-phosphooxyethyl)thiazole (R04448, EC 2.7.1.50). Catalysed by hydroxyethylthiazole kinase: thiM (M9H61_15055).
* Enzyme N6-(dihydrolipoyl)lysine <=> Enzyme N6-(lipoyl)lysine. Enzyme N6-(dihydrolipoyl)lysine + NAD+ <=> Enzyme N6-(lipoyl)lysine + NADH + H+ (R07618, EC 1.8.1.4). Catalysed by dihydrolipoyl dehydrogenase: lpdA (M9H61_04710), lpdA (M9H61_11805).
* L-Methionine => S-Adenosyl-L-methionine. Orthophosphate + Diphosphate + S-Adenosyl-L-methionine <=> ATP + L-Methionine + H2O (R00177, EC 2.5.1.6). Catalysed by S-adenosylmethionine synthetase: metK (M9H61_13760).
* Cob(I)alamin => Cobamide coenzyme. ATP + Cob(I)alamin <=> Triphosphate + Cobamide coenzyme (R01492, EC 2.5.1.17). Catalysed by cob(I)alamin adenosyltransferase: M9H61_16700; cob(I)alamin adenosyltransferase: cobO.
* 3-(4-Hydroxyphenyl)pyruvate => Homogentisate. 3-(4-Hydroxyphenyl)pyruvate + Oxygen <=> Homogentisate + CO2 (R02521, EC 1.13.11.27). Catalysed by 4-hydroxyphenylpyruvate dioxygenase: hppD (M9H61_10410).
* L-Cysteine => [Enzyme]-S-sulfanylcysteine. [Enzyme]-cysteine + L-Cysteine <=> [Enzyme]-S-sulfanylcysteine + L-Alanine (R07460, EC 2.8.1.7). Catalysed by cysteine desulfurase: M9H61_06255, M9H61_06260.
* Reduced FMN => Dimethylbenzimidazole. Reduced FMN + Oxygen <=> Dimethylbenzimidazole + D-Erythrose 4-phosphate + H2O (R09083, EC 1.13.11.79). Catalysed by 5,6-dimethylbenzimidazole synthase: bluB (M9H61_16340).
* 7,8-Dihydrobiopterin => Tetrahydrobiopterin. Tetrahydrobiopterin + NADP+ <=> 7,8-Dihydrobiopterin + NADPH + H+ (R11765, EC 1.5.1.3). Catalysed by dihydrofolate reductase: M9H61_00205.
* THF-polyglutamate <=> THF-polyglutamate. ATP + THF-polyglutamate(n) + L-Glutamate <=> ADP + Orthophosphate + THF-polyglutamate(n+1) (R04241, EC 6.3.2.17). Catalysed by dihydrofolate synthase / folylpolyglutamate synthase: M9H61_14630.

Other genes on the map
* M9H61_18185: SCP2 sterol-binding domain-containing protein [K24843]

Modules complete in this genome
* Tetrahydrofolate biosynthesis, GTP => THF (M00126)
* Adenine ribonucleotide biosynthesis, IMP => ADP,ATP (M00049)
* Pyrimidine ribonucleotide biosynthesis, UMP => UDP/UTP,CDP/CTP (M00052)
* NAD biosynthesis, aspartate => quinolinate => NAD (M00115)
* Glutathione biosynthesis, glutamate => glutathione (M00118)
* Coenzyme A biosynthesis, pantothenate => CoA (M00120)
* Cobalamin biosynthesis, cobyrinate a,c-diamide => cobalamin (M00122)
* Lipoic acid biosynthesis, plants and bacteria, octanoyl-ACP => dihydrolipoyl-E2/H (M00881)
* Molybdenum cofactor biosynthesis, GTP => molybdenum cofactor (M00880)
